Glyoxylate and dicarboxylate metabolism in Gardnerella vaginalis ATCC 14018 = JCM 11026
Subsystem of 585528.11 (emmamglass/bacterialvaginosis_interactions), a genome-scale metabolic model of Gardnerella vaginalis ATCC 14018 = JCM 11026. It holds 3 reactions and 4 genes.
The model file names no subsystems; reactions are grouped by the subsystem or pathway that their identifiers have in BiGG, VMH, KEGG or MetaCyc, so a group may be only a fragment of its pathway.
Gene identifiers with a prefix, such as gvh:HMPREF9231_0868, appear to be sequence matches in KEGG and can belong to other species.

- 1,2-Ethanediol + NAD <=> NADH + H+ + Glycolaldehyde in the cytosol. 1,2-Ethanediol:Nad+ Oxidoreductase (EC 1.1.1.77), encoded by gvh:HMPREF9231_0868.
- 2-Phosphoglycolate + H2O => Phosphate + Glycolate in the cytosol. Phosphoglycolate Phosphatase, Glyoxysomal (EC 3.1.3.18), encoded by gvg:HMPREF0421_20820 or cgy:CGLY_10085.
- H2O + 10-Formyltetrahydrofolate <=> Formate + H+ + Tetrahydrofolate in the cytosol. Formyltetrahydrofolate Hydrolase (EC 3.5.1.10), encoded by hae:halTADL_3051.